SRR22360838_bin.1 (ParkinsonLab/Chicken_microbiome): toluene degradation to benzoate
Organism: an organism or community that the file does not name
6 reactions and 1 gene.

reaction | equation | compartment | EC | gene rule | PMID
4-hydroxybenzaldehyde:NAD+ oxidoreductase | H2O + NAD + p-Hydroxybenzaldehyde <=> 2 H+ + NADH + 4-Hydroxybenzoate | cytosol | 1.2.1.28 | k141_2342_6984_8255 | -
Benzaldehyde:NAD+ oxidoreductase | H2O + NAD + Benzaldehyde <=> 2 H+ + NADH + Benzoate | cytosol | 1.2.1.28 | k141_2342_6984_8255 | -
p-Methylbenzaldehyde:NADP+ oxidoreductase | H2O + NADP + p-Tolualdehyde <=> 2 H+ + NADPH + Toluate | cytosol | 1.2.1.7 | k141_2342_6984_8255 | -
rxn03934 | H2O + NADP + o-Tolualdehyde <=> 2 H+ + NADPH + o-Toluate | cytosol | 1.2.1.7 | k141_2342_6984_8255 | -
rxn03935 | H2O + NADP + m-Tolualdehyde <=> 2 H+ + NADPH + m-toluate | cytosol | 1.2.1.7 | k141_2342_6984_8255 | -
3-hydroxybenzaldehyde:NAD+ oxidoreductase | H2O + NAD + 3-Hydroxybenzaldehyde <=> 2 H+ + NADH + 3-Hydroxybenzoate | cytosol | 1.2.1.28 | k141_2342_6984_8255 | -